272831.7 (emmamglass/PATHGENN): Biotin metabolism
Organism: Neisseria meningitidis FAM18
7 reactions and 9 genes.
The model file names no subsystems; reactions are grouped by the subsystem or pathway that their identifiers have in BiGG, VMH, KEGG or MetaCyc, so a group may be only a fragment of its pathway.
Identifiers like nmc:NMC1674 are KEGG genes, often of other species, which seem to stand in for this genome's matching genes.

1. S-Adenosyl-L-Methionine:Malonyl-Coa O-Methyltransferase (rxn16385_c), EC 2.1.1.197
   Malonyl-CoA + S-Adenosyl-L-methionine ⇌ Malonyl-CoA methyl ester + S-Adenosyl-homocysteine  (cytosol)
   Genes: nmc:NMC1674 or nmc:NMC0265

2. Biotin:CoA ligase (AMP-forming) (rxn00792_c), EC 6.2.1.11, 6.3.4.10, 6.3.4.11
   BIOT + ATP → Biotinyl-5-AMP + PPi  (cytosol)
   Genes: nmc:NMC2054

3. Biotinyl-5'-AMP:apo-[carboxylase] ligase (AMP-forming) (rxn06864_c), EC 6.3.4.10, 6.3.4.11, 6.3.4.15
   Apo-[carboxylase] + Biotinyl-5-AMP ⇌ Holo-[carboxylase] + AMP + 2 H+  (cytosol)
   Genes: nmc:NMC2054

4. Pimelyl-[Acyl-Carrier Protein] Methyl Ester Hydrolase (rxn16573_c), EC 3.1.1.85
   O-[S-(6-methoxycarbonylhexanoyl)pantetheine-4'-phosphoryl]-L-serine(1-) residue + H2O ⇌ 7-Hydroxy-7-oxoheptanoyl-[acyl-carrier protein] + Methanol  (cytosol)
   Genes: nmc:NMC0264 or nmp:NMBB_0527

5. 6-Carboxyhexanoyl-Coa:L-Alanine C-Carboxyhexanoyltransferase (Decarboxylating) (rxn02297_c), EC 2.3.1.47
   Pimeloyl-CoA + L-Alanine + H+ ⇌ 8-Amino-7-oxononanoate + CoA + CO2  (cytosol)
   Genes: nmc:NMC1676

6. 7,8-diaminonanoate transaminase (rxn27779_c), EC 2.6.1.62
   8-Amino-7-oxononanoate + S-Adenosyl-L-methionine ⇌ S-Adenosyl-4-methylthio-2-oxobutanoate + 7-8-Diaminononanoate  (cytosol)
   Genes: nmd:NMBG2136_0682

7. 7,8-Diaminononanoate:carbon-dioxide cyclo-ligase (rxn27785_c), EC 6.3.3.3
   7-8-Diaminononanoate + ATP + CO2 → Dethiobiotin + ADP + Phosphate + 3 H+  (cytosol)
   Genes: nmc:NMC0686 or sgl:SG1466